Pathway: Exopolysaccharide biosynthesis - Pseudoalteromonas sp. MM1
KEGG pathway psmm00543
Organism: Pseudoalteromonas sp. MM1 (Prokaryotes > Bacteria > other Gammaproteobacteria > Pseudoalteromonas)
Projected from a reference pathway through KEGG orthologs, so not all of it need apply to this organism.
Class: Metabolism > Glycan biosynthesis and metabolism

Extracellular polysaccharides or exopolysaccharides (EPS) are diverse macromolecules synthesized by microorganisms and secreted into the surrounding environment. Major parts of biofilms for bacterial communities are formed by exopolysaccharides, such as colonic acid, alginate, Psl polysaccharide, poly-N-acetyl-glucosamine and vibrio polysaccharide. Other examples of EPSs include amylovoran and stewartan in plant-pathogenic bacteria, as well as industrially used xanthan.

Genes:
PspMM1_13650: undecaprenyl-phosphate glucose phosphotransferase [K03606; EC 2.7.8.31]
PspMM1_13550: glycosyl transferase family 1 [K20921]
PspMM1_13620: UDP-N-acetyl-D-mannosamine transferase [K25886]
cysE (PspMM1_24980): serine O-acetyltransferase [K00640; EC 2.3.1.30]
